Cardiolipin Biosynthesis CL(18:4(6Z,9Z,12Z,15Z)/16:1(9Z)/20:5(5Z,8Z,11Z,14Z,17Z)/20:2(11Z,14Z)) (SMP0219386)

Organism: Homo sapiens
Category: Metabolite Pathway / Metabolic

Description:
Cardiolipin (CL) is an important component of the inner mitochondrial membrane where it constitutes about 20% of the total lipid composition. It is essential for the optimal function of numerous enzymes that are involved in mitochondrial energy metabolism (Wikipedia). Cardiolipin biosynthesis occurs mainly in the mitochondria, but there also exists an alternative synthesis route for CDP-diacylglycerol that takes place in the endoplasmic reticulum. This second route may supplement this pathway. All membrane-localized enzymes are coloured dark green in the image. First, dihydroxyacetone phosphate (or glycerone phosphate) from glycolysis is used by the cytosolic enzyme glycerol-3-phosphate dehydrogenase [NAD(+)] to synthesize sn-glycerol 3-phosphate. Second, the mitochondrial outer membrane enzyme glycerol-3-phosphate acyltransferase esterifies an acyl-group to the sn-1 position of sn-glycerol 3-phosphate to form 1-acyl-sn-glycerol 3-phosphate (lysophosphatidic acid or LPA). Third, the enzyme 1-acyl-sn-glycerol-3-phosphate acyltransferase converts LPA into phosphatidic acid (PA or 1,2-diacyl-sn-glycerol 3-phosphate) by esterifying an acyl-group to the sn-2 position of the glycerol backbone. PA is then transferred to the inner mitochondrial membrane to continue cardiolipin synthesis. Fourth, magnesium-dependent phosphatidate cytidylyltransferase catalyzes the conversion of PA into CDP-diacylglycerol. Fifth, CDP-diacylglycerol--glycerol-3-phosphate 3-phosphatidyltransferase synthesizes phosphatidylglycerophosphate (PGP). Sixth, phosphatidylglycerophosphatase and protein-tyrosine phosphatase dephosphorylates PGP to form phosphatidylglycerol (PG). Last, cardiolipin synthase catalyzes the synthesis of cardiolipin by transferring a phosphatidyl group from a second CDP-diacylglycerol to PG. It requires a divalent metal cation cofactor.

References:
PMID 16678169, PMID 21173190, PMID 22409430, PMID 18238778, PMID 16460752, PMID 24549054, PMID 7772607, PMID 14702039, PMID 17974005